model_Cauris2020 (icakin/Candidas): Microbial metabolism in diverse environments (part 2 of 2)
Organism: an organism or community that the file does not name
179 reactions and 152 genes.

86. 2 Acetyl-CoA => CoA + Acetoacetyl-CoA, EC 2.3.1.9, 2.3.1.16
   2 C00024_Acetyl-CoA → C00010_CoA + C00332_Acetoacetyl-CoA  (cytoplasmic)
   Genes: XP_085452799.1 or XP_085455399.1

87. H2O + Acetyl-CoA + Oxaloacetate => CoA + Citrate, EC 2.3.3.3, 2.3.3.1
   C00024_Acetyl-CoA + C00036_Oxaloacetate + C00001 → C00158_Citrate + C00010_CoA  (cytoplasmic)
   Genes: XP_085454362.1

88. Citrate <=> H2O + cis-Aconitate, EC 4.2.1.3
   C00158_Citrate ⇌ C00417_cis-Aconitate + C00001  (cytoplasmic)
   Genes: XP_085452695.1 or XP_085454029.1 or XP_085454552.1

89. Homoisocitrate <=> (Z)-But-1-ene-1,2,4-tricarboxylate + H2O, EC 4.2.1.114, 4.2.1.36
   C05662_Homoisocitrate ⇌ C04002_(Z)-But-1-ene-1,2,4-tricarboxylate + C00001  (cytoplasmic)
   Genes: XP_085454083.1

90. Protoanemonin + H2O <=> cis-Acetylacrylate, EC 3.1.1.45
   C07090_Protoanemonin + C00001 ⇌ C07091_cis-Acetylacrylate  (cytoplasmic)
   Genes: XP_085450431.1

91. O-Phospho-L-serine + H2O => L-Serine + Orthophosphate, EC 3.1.3.3
   C01005_O-Phospho-L-serine + C00001 → C00065_L-Serine + C00009_Orthophosphate  (cytoplasmic)
   Genes: XP_085454775.1

92. L-Serine + 5,6,7,8-Tetrahydromethanopterin <=> 5,10-Methylenetetrahydromethanopterin + Glycine + H2O, EC 2.1.2.1
   C01217_5,6,7,8-Tetrahydromethanopterin + C00065_L-Serine ⇌ C04377_5,10-Methylenetetrahydromethanopterin + C00037_Glycine + C00001  (cytoplasmic)
   Genes: XP_085451796.1 or XP_085455458.1

93. 2,6-Dihydroxypseudooxynicotine <=> 2,6-Dihydroxy-N-methylmyosmine + H2O
   C15986_2,6-Dihydroxypseudooxynicotine ⇌ C16151_2,6-Dihydroxy-N-methylmyosmine + C00001  (cytoplasmic)

94. L-Aspartate 4-semialdehyde + Pyruvate <=> (2S,4S)-4-Hydroxy-2,3,4,5-tetrahydrodipicolinate + H2O, EC 4.3.3.7
   C00441_L-Aspartate 4-semialdehyde + C00022_Pyruvate ⇌ C20258_(2S,4S)-4-Hydroxy-2,3,4,5-tetrahydrodipicolinate + C00001  (cytoplasmic)
   Genes: XP_085453872.1

95. Acetaldehyde + NAD+ + H2O => Acetate + NADH + H+, EC 1.2.1.3
   C00084_Acetaldehyde + C00003_NAD+ + C00001 → C00004_NADH + C00080_H+ + C00033_Acetate  (cytoplasmic)
   Genes: XP_085452122.1 or XP_085453865.1 or XP_085454779.1

96. D-Glucono-1,5-lactone 6-phosphate + H2O => 6-Phospho-D-gluconate, EC 3.1.1.31
   C01236_D-Glucono-1,5-lactone 6-phosphate + C00001 → C00345_6-Phospho-D-gluconate  (cytoplasmic)
   Genes: XP_085451706.1 or XP_085455476.1

97. 6-Phospho-D-gluconate + NADP+ => D-Ribulose 5-phosphate + CO2 + NADPH + H+, EC 1.1.1.44, 1.1.1.351
   C00006_NADP+ + C00345_6-Phospho-D-gluconate → C00005_NADPH + C00080_H+ + C00199_D-Ribulose 5-phosphate + C00011  (cytoplasmic)
   Genes: XP_085450452.1

98. Urea <=> Cyanamide + H2O, EC 4.2.1.69
   C00086_Urea ⇌ C01566_Cyanamide + C00001  (cytoplasmic)
   Genes: XP_085451323.1

99. L-Rhamnono-1,4-lactone + H2O <=> L-Rhamnonate, EC 3.1.1.65
   C02991_L-Rhamnono-1,4-lactone + C00001 ⇌ C01934_L-Rhamnonate  (cytoplasmic)
   Genes: XP_085451374.1 or XP_085453337.1 or XP_085453589.1 or XP_085454713.1 or XP_085454974.1 or XP_085455599.1 or XP_085455758.1

100. L-Rhamnonate <=> 2-Dehydro-3-deoxy-L-rhamnonate + H2O, EC 1.14.14.81
   C01934_L-Rhamnonate ⇌ C03979_2-Dehydro-3-deoxy-L-rhamnonate + C00001  (cytoplasmic)

101. (S)-Malate <=> Fumarate + H2O, EC 4.2.1.2
   C00149_(S)-Malate ⇌ C00122_Fumarate + C00001  (cytoplasmic)
   Genes: XP_085452530.1

102. Ethylene oxide + H2O <=> Ethylene glycol, EC 3.3.2.10
   C06548_Ethylene oxide + C00001 ⇌ C01380_Ethylene glycol  (cytoplasmic)

103. 2,5-Dichloro-carboxymethylenebut-2-en-4-olide + H2O <=> 2,5-Dichloro-4-oxohex-2-enedioate, EC 3.1.1.45
   C12834_2,5-Dichloro-carboxymethylenebut-2-en-4-olide + C00001 ⇌ C12835_2,5-Dichloro-4-oxohex-2-enedioate  (cytoplasmic)
   Genes: XP_085450431.1

104. 4-Nitrophenyl phosphate + H2O => 4-Nitrophenol + Orthophosphate, EC 3.1.3.1, 3.1.3.2, 3.1.3.41
   C03360_4-Nitrophenyl phosphate + C00001 → C00870_4-Nitrophenol + C00009_Orthophosphate  (cytoplasmic)
   Genes: XP_085450802.1 or XP_085450982.1

105. 5,10-Methylenetetrahydrofolate + Glycine + H2O <=> Tetrahydrofolate + L-Serine, EC 2.1.2.1
   C00037_Glycine + C00143_5,10-Methylenetetrahydrofolate + C00001 ⇌ C00101_Tetrahydrofolate + C00065_L-Serine  (cytoplasmic)
   Genes: XP_085451796.1 or XP_085455458.1

106. Acrylic acid + Ammonia => Acrylamide + H2O, EC 3.5.1.4
   C01659_Acrylamide + C00001 → C00511_Acrylic acid + C00014_Ammonia  (cytoplasmic)
   Genes: XP_085451464.1 or XP_085451472.1

107. Succinate semialdehyde + NAD+ + H2O => Succinate + NADH + H+, EC 1.2.1.24, 1.2.1.16
   C00232_Succinate semialdehyde + C00003_NAD+ + C00001 → C00004_NADH + C00042_Succinate + C00080_H+  (cytoplasmic)
   Genes: XP_085451243.1 or XP_085454443.1

108. 3-Chloro-2-methyldienelactone + H2O <=> 3-Chloro-2-methylmaleylacetate, EC 3.1.1.45
   C18309_3-Chloro-2-methyldienelactone + C00001 ⇌ C18310_3-Chloro-2-methylmaleylacetate  (cytoplasmic)
   Genes: XP_085450431.1

109. 4 Porphobilinogen + H2O => Hydroxymethylbilane + 4 Ammonia, EC 2.5.1.61
   4 C00931_Porphobilinogen + C00001 → 4 C00014_Ammonia + C01024_Hydroxymethylbilane  (cytoplasmic)
   Genes: XP_085455407.1

110. Benzamide + H2O => Benzoate + Ammonia, EC 3.5.1.4
   C09815_Benzamide + C00001 → C00014_Ammonia + C00180_Benzoate  (cytoplasmic)
   Genes: XP_085451464.1 or XP_085451472.1

111. 2-Chloro-5-methyl-cis-dienelactone + H2O <=> 2-Chloro-5-methylmaleylacetate, EC 3.1.1.45
   C18304_2-Chloro-5-methyl-cis-dienelactone + C00001 ⇌ C18305_2-Chloro-5-methylmaleylacetate  (cytoplasmic)
   Genes: XP_085450431.1

112. cis-2-Chloro-4-carboxymethylenebut-2-en-1,4-olide + H2O <=> 2-Chloromaleylacetate, EC 3.1.1.45
   C04706_cis-2-Chloro-4-carboxymethylenebut-2-en-1,4-olide + C00001 ⇌ C06329_2-Chloromaleylacetate  (cytoplasmic)
   Genes: XP_085450431.1

113. (R)-2-Hydroxybutane-1,2,4-tricarboxylate <=> (Z)-But-1-ene-1,2,4-tricarboxylate + H2O, EC 4.2.1.114
   C01251_(R)-2-Hydroxybutane-1,2,4-tricarboxylate ⇌ C04002_(Z)-But-1-ene-1,2,4-tricarboxylate + C00001  (cytoplasmic)
   Genes: XP_085454029.1

114. Sedoheptulose 1,7-bisphosphate + H2O => Sedoheptulose 7-phosphate + Orthophosphate, EC 3.1.3.11
   C00447_Sedoheptulose 1,7-bisphosphate + C00001 → C05382_Sedoheptulose 7-phosphate + C00009_Orthophosphate  (cytoplasmic)
   Genes: XP_085450454.1 or XP_085450809.1 or XP_085451735.1 or XP_085452195.1 or XP_085454014.1 or XP_085455657.1 or XP_085455684.1 or XP_085455705.1

115. Allantoate + H2O <=> (S)-Ureidoglycolate + Urea, EC 3.5.3.4
   C00499_Allantoate + C00001 ⇌ C00086_Urea + C00603_(S)-Ureidoglycolate  (cytoplasmic)
   Genes: XP_085452635.1

116. 2,3,5-Trichlorodienelactone + H2O <=> 2,3,5-Trichloromaleylacetate, EC 3.1.1.45
   C18242_2,3,5-Trichlorodienelactone + C00001 ⇌ C18243_2,3,5-Trichloromaleylacetate  (cytoplasmic)
   Genes: XP_085450431.1

117. Isocitrate <=> H2O + cis-Aconitate, EC 2.7.1.53
   C00311_Isocitrate ⇌ C00417_cis-Aconitate + C00001  (cytoplasmic)
   Genes: XP_085451463.1

118. Allantoate + H2O => (S)-Ureidoglycine + Ammonia + CO2, EC 3.5.3.9
   C00499_Allantoate + C00001 → C00014_Ammonia + C02091_(S)-Ureidoglycine + C00011  (cytoplasmic)

119. (S)-Allantoin + H2O <=> Allantoate, EC 3.5.2.5
   C02350_(S)-Allantoin + C00001 ⇌ C00499_Allantoate  (cytoplasmic)
   Genes: XP_085451603.1

120. ATP + L-Aspartate => ADP + 4-Phospho-L-aspartate, EC 2.7.2.4
   C00049_L-Aspartate + C00002_ATP → C00008_ADP + C03082_4-Phospho-L-aspartate  (cytoplasmic)
   Genes: XP_085454904.1

121. ATP + alpha-D-Glucose => ADP + alpha-D-Glucose 6-phosphate, EC 2.7.1.2, 2.7.1.1
   C00267_alpha-D-Glucose + C00002_ATP → C00008_ADP + C00668_alpha-D-Glucose 6-phosphate  (cytoplasmic)
   Genes: XP_085450664.1 or XP_085451797.1 or XP_085455502.1

122. alpha-D-Glucose 6-phosphate <=> beta-D-Glucose 6-phosphate, EC 5.3.1.9, 5.1.3.15
   C00668_alpha-D-Glucose 6-phosphate ⇌ C01172_beta-D-Glucose 6-phosphate  (cytoplasmic)
   Genes: XP_085451881.1 or XP_085453621.1

123. NADP+ + beta-D-Glucose 6-phosphate => NADPH + H+ + D-Glucono-1,5-lactone 6-phosphate, EC 1.1.1.363
   C01172_beta-D-Glucose 6-phosphate + C00006_NADP+ → C00005_NADPH + C01236_D-Glucono-1,5-lactone 6-phosphate + C00080_H+  (cytoplasmic)
   Genes: XP_085451135.1

124. D-Glucose 1-phosphate <=> alpha-D-Glucose 6-phosphate, EC 5.4.2.2, 5.4.2.5
   C00103_D-Glucose 1-phosphate ⇌ C00668_alpha-D-Glucose 6-phosphate  (cytoplasmic)
   Genes: XP_085450576.1 or XP_085455242.1

125. 4-Aminobutanoate + Pyruvate <=> Succinate semialdehyde + L-Alanine, EC 2.6.1.96
   C00334_4-Aminobutanoate + C00022_Pyruvate ⇌ C00232_Succinate semialdehyde + C00041_L-Alanine  (cytoplasmic)

126. 4-Aminobutanoate + 2-Oxoglutarate <=> Succinate semialdehyde + L-Glutamate, EC 2.6.1.19
   C00026_2-Oxoglutarate + C00334_4-Aminobutanoate ⇌ C00232_Succinate semialdehyde + C00025_L-Glutamate  (cytoplasmic)
   Genes: XP_085453673.1 or XP_085455132.1

127. O-Phospho-L-serine + 2-Oxoglutarate <=> 3-Phosphonooxypyruvate + L-Glutamate, EC 2.6.1.52
   C01005_O-Phospho-L-serine + C00026_2-Oxoglutarate ⇌ C03232_3-Phosphonooxypyruvate + C00025_L-Glutamate  (cytoplasmic)
   Genes: XP_085454792.1

128. L-Glutamate => 4-Aminobutanoate + CO2, EC 4.1.1.15
   C00025_L-Glutamate → C00334_4-Aminobutanoate + C00011  (cytoplasmic)
   Genes: XP_085453922.1 or XP_085454568.1

129. L-Aspartate + 2-Oxoglutarate <=> Oxaloacetate + L-Glutamate, EC 2.6.1.1
   C00049_L-Aspartate + C00026_2-Oxoglutarate ⇌ C00036_Oxaloacetate + C00025_L-Glutamate  (cytoplasmic)

130. 4-Carboxy-4-hydroxy-2-oxoadipate <=> Oxaloacetate + Pyruvate, EC 1.8.1.3
   C04115_4-Carboxy-4-hydroxy-2-oxoadipate ⇌ C00036_Oxaloacetate + C00022_Pyruvate  (cytoplasmic)

131. L-Threonine => Glycine + Acetaldehyde, EC 4.1.2.48, 4.1.2.5
   C00188_L-Threonine → C00037_Glycine + C00084_Acetaldehyde  (cytoplasmic)
   Genes: XP_085451356.1 or XP_085452121.1

132. O-Acetyl-L-serine + Hydrogen sulfide => L-Cysteine + Acetate, EC 2.5.1.65, 2.5.1.47
   C00283_Hydrogen sulfide + C00979_O-Acetyl-L-serine → C00097_L-Cysteine + C00033_Acetate  (cytoplasmic)
   Genes: XP_085451991.1 or XP_085455189.1

133. Oxalosuccinate => 2-Oxoglutarate + CO2, EC 1.1.1.42
   C05379_Oxalosuccinate → C00026_2-Oxoglutarate + C00011  (cytoplasmic)
   Genes: XP_085453788.1 or XP_085454865.1

134. Formate + NAD+ => H+ + CO2 + NADH, EC 1.17.1.9
   C00058_Formate + C00003_NAD+ → C00004_NADH + C00080_H+ + C00011  (cytoplasmic)
   Genes: XP_085454396.1

135. 2,4,5-Trichloro-2,5-cyclohexadiene-1-ol <=> 2,5-Dichlorophenol + Hydrochloric acid
   C06598_2,4,5-Trichloro-2,5-cyclohexadiene-1-ol ⇌ C06602_2,5-Dichlorophenol + C01327_Hydrochloric acid  (cytoplasmic)

136. 2-Chloro-2,5-dihydro-5-oxofuran-2-acetate <=> cis-4-Carboxymethylenebut-2-en-4-olide + Hydrochloric acid
   C04522_2-Chloro-2,5-dihydro-5-oxofuran-2-acetate ⇌ C04431_cis-4-Carboxymethylenebut-2-en-4-olide + C01327_Hydrochloric acid  (cytoplasmic)

137. 1,2,4-Trichlorobenzene + Hydrochloric acid <=> 1,3,4,6-Tetrachloro-1,4-cyclohexadiene
   C06594_1,2,4-Trichlorobenzene + C01327_Hydrochloric acid ⇌ C06597_1,3,4,6-Tetrachloro-1,4-cyclohexadiene  (cytoplasmic)

138. Isocitrate <=> H2O + cis-Aconitate
   C00311_Isocitrate ⇌ C00001 + C00417_cis-Aconitate  (peroxisome)

139. H2O + Acetyl-CoA + Oxaloacetate => CoA + Citrate, EC 2.3.3.3, 2.3.3.1
   C00036_Oxaloacetate + C00001 + C00024_Acetyl-CoA → C00010_CoA + C00158_Citrate  (peroxisome)
   Genes: XP_085454362.1

140. Citrate <=> H2O + cis-Aconitate, EC 4.2.1.3
   C00158_Citrate ⇌ C00001 + C00417_cis-Aconitate  (peroxisome)
   Genes: XP_085452695.1 or XP_085454029.1 or XP_085454552.1

141. H2O + Acetyl-CoA + Glyoxylate => CoA + (S)-Malate, EC 2.3.3.9
   C00048_Glyoxylate + C00001 + C00024_Acetyl-CoA → C00149_(S)-Malate + C00010_CoA  (peroxisome)
   Genes: XP_085454620.1

142. NAD+ + (S)-Malate <=> NADH + Oxaloacetate + H+, EC 1.1.1.37
   C00003_NAD+ + C00149_(S)-Malate ⇌ C00036_Oxaloacetate + C00004_NADH + C00080_H+  (peroxisome)
   Genes: XP_085453577.1

143. Glyoxylate + NADPH + H+ => Glycolate + NADP+, EC 1.1.1.79
   C00048_Glyoxylate + C00005_NADPH + C00080_H+ → C00006_NADP+ + C00160_Glycolate  (peroxisome)
   Genes: XP_085454179.1 or XP_085454552.1 or XP_085454953.1 or XP_085454977.1

144. Ethanol + NAD+ <=> Acetaldehyde + NADH + H+, EC 1.1.1.1
   C00469_Ethanol + C00003_NAD+ ⇌ C00080_H+ + C00084_Acetaldehyde + C00004_NADH  (mitochondria)
   Genes: XP_085450897.1 or XP_085454475.1 or XP_085455234.1 or XP_085455283.1

145. NAD+ + (S)-Malate <=> NADH + Oxaloacetate + H+, EC 1.1.1.37
   C00149_(S)-Malate + C00003_NAD+ ⇌ C00080_H+ + C00036_Oxaloacetate + C00004_NADH  (mitochondria)
   Genes: XP_085453577.1

146. Phenylacetaldehyde + NAD+ + H2O <=> Phenylacetic acid + NADH + H+, EC 1.2.1.5
   C00601_Phenylacetaldehyde + C00001 + C00003_NAD+ ⇌ C07086_Phenylacetic acid + C00080_H+ + C00004_NADH  (mitochondria)

147. 5-Methyltetrahydrofolate + NAD+ <=> 5,10-Methylenetetrahydrofolate + NADH + H+, EC 1.5.1.20
   C00440_5-Methyltetrahydrofolate + C00003_NAD+ ⇌ C00080_H+ + C00143_5,10-Methylenetetrahydrofolate + C00004_NADH  (mitochondria)
   Genes: XP_085453236.1 or XP_085455411.1

148. ATP + Pyruvate + H+ + HCO3- <=> Orthophosphate + ADP + Oxaloacetate, EC 6.4.1.1
   C00002_ATP + C00080_H+ + C00288_HCO3- + C00022_Pyruvate ⇌ C00008_ADP + C00009_Orthophosphate + C00036_Oxaloacetate  (mitochondria)
   Genes: XP_085451772.1

149. ATP + Succinate + CoA <=> ADP + Orthophosphate + Succinyl-CoA, EC 6.2.1.5
   C00002_ATP + C00010_CoA + C00042_Succinate ⇌ C00008_ADP + C00091_Succinyl-CoA + C00009_Orthophosphate  (mitochondria)
   Genes: XP_085453468.1

150. H2O + Acetyl-CoA + Oxaloacetate => CoA + Citrate, EC 2.3.3.16, 2.3.3.3, 2.3.3.1
   C00001 + C00036_Oxaloacetate + C00024_Acetyl-CoA → C00158_Citrate + C00010_CoA  (mitochondria)
   Genes: XP_085454362.1

151. Pyruvate + CoA + NAD+ => Acetyl-CoA + CO2 + NADH + H+, EC 1.2.4.1, 2.3.1.12, 1.8.1.4
   C00003_NAD+ + C00010_CoA + C00022_Pyruvate → C00011 + C00080_H+ + C00004_NADH + C00024_Acetyl-CoA  (mitochondria)
   Genes: XP_085451319.1 or XP_085451778.1 or XP_085453784.1 or XP_085455452.1

152. Isocitrate + NADP+ <=> 2-Oxoglutarate + CO2 + NADPH + H+, EC 1.1.1.42
   C00311_Isocitrate + C00006_NADP+ ⇌ C00005_NADPH + C00011 + C00080_H+ + C00026_2-Oxoglutarate  (mitochondria)
   Genes: XP_085453788.1 or XP_085454865.1

153. 5,10-Methylenetetrahydrofolate + NADP+ <=> 5,10-Methenyltetrahydrofolate + NADPH, EC 1.5.1.5
   C00006_NADP+ + C00143_5,10-Methylenetetrahydrofolate ⇌ C00005_NADPH + C00445_5,10-Methenyltetrahydrofolate  (mitochondria)
   Genes: XP_085451695.1 or XP_085454386.1

154. Isocitrate + NADP+ <=> Oxalosuccinate + NADPH + H+, EC 1.1.1.42
   C00311_Isocitrate + C00006_NADP+ ⇌ C00005_NADPH + C00080_H+ + C05379_Oxalosuccinate  (mitochondria)
   Genes: XP_085453788.1 or XP_085454865.1

155. Acetaldehyde + NADP+ + H2O <=> Acetate + NADPH + H+, EC 1.2.1.5
   C00001 + C00084_Acetaldehyde + C00006_NADP+ ⇌ C00005_NADPH + C00033_Acetate + C00080_H+  (mitochondria)

156. Phenylacetaldehyde + NADP+ + H2O <=> Phenylacetic acid + NADPH + H+, EC 1.2.1.5
   C00601_Phenylacetaldehyde + C00001 + C00006_NADP+ ⇌ C07086_Phenylacetic acid + C00005_NADPH + C00080_H+  (mitochondria)

157. Phenylacetic acid + [Reduced NADPH---hemoprotein reductase] + Oxygen <=> 2-Hydroxyphenylacetate + [Oxidized NADPH---hemoprotein reductase] + H2O, EC 1.14.14.54
   C07086_Phenylacetic acid + C03024_[Reduced NADPH---hemoprotein reductase] + C00007_Oxygen + 2 C00080_H+ ⇌ C00001 + C03161_[Oxidized NADPH---hemoprotein reductase] + C05852_2-Hydroxyphenylacetate  (mitochondria)

158. Acetaldehyde + NAD+ + H2O => Acetate + NADH + H+, EC 1.2.1.5, 1.2.1.3
   C00001 + C00003_NAD+ + C00084_Acetaldehyde → C00033_Acetate + C00080_H+ + C00004_NADH  (mitochondria)
   Genes: XP_085452122.1 or XP_085453865.1 or XP_085454779.1

159. ATP + Acetyl-CoA + H+ + HCO3- => Orthophosphate + ADP + Malonyl-CoA, EC 6.4.1.2
   C00002_ATP + C00080_H+ + C00288_HCO3- + C00024_Acetyl-CoA → C00008_ADP + C00083_Malonyl-CoA + C00009_Orthophosphate  (mitochondria)
   Genes: XP_085453825.1

160. 5,10-Methenyltetrahydrofolate + H2O <=> 10-Formyltetrahydrofolate + H+, EC 3.5.4.9
   C00001 + C00445_5,10-Methenyltetrahydrofolate ⇌ C00080_H+ + C00234_10-Formyltetrahydrofolate  (mitochondria)
   Genes: XP_085451695.1 or XP_085454386.1

161. Citrate <=> H2O + cis-Aconitate, EC 4.2.1.3
   C00158_Citrate ⇌ C00001 + C00417_cis-Aconitate  (mitochondria)
   Genes: XP_085452695.1 or XP_085454029.1 or XP_085454552.1

162. 5,10-Methylenetetrahydrofolate + Glycine + H2O <=> Tetrahydrofolate + L-Serine, EC 2.1.2.1
   C00037_Glycine + C00001 + C00143_5,10-Methylenetetrahydrofolate ⇌ C00065_L-Serine + C00101_Tetrahydrofolate  (mitochondria)
   Genes: XP_085451796.1 or XP_085455458.1

163. Isocitrate <=> H2O + cis-Aconitate, EC 2.7.1.53
   C00311_Isocitrate ⇌ C00001 + C00417_cis-Aconitate  (mitochondria)
   Genes: XP_085451463.1

164. Oxalosuccinate => 2-Oxoglutarate + CO2, EC 1.1.1.42
   C05379_Oxalosuccinate → C00011 + C00026_2-Oxoglutarate  (mitochondria)
   Genes: XP_085453788.1 or XP_085454865.1

165. L-Alanine + 2-Oxoglutarate <=> Pyruvate + L-Glutamate, EC 2.6.1.2
   C00041_L-Alanine + C00026_2-Oxoglutarate ⇌ C00025_L-Glutamate + C00022_Pyruvate  (mitochondria)
   Genes: XP_085454040.1

166. L-Aspartate + 2-Oxoglutarate <=> Oxaloacetate + L-Glutamate, EC 2.6.1.1
   C00049_L-Aspartate + C00026_2-Oxoglutarate ⇌ C00025_L-Glutamate + C00036_Oxaloacetate  (mitochondria)

167. 2-Oxoglutarate + CoA + NAD+ => Succinyl-CoA + CO2 + NADH + H+, EC 1.2.4.2, 1.8.1.4
   C00003_NAD+ + C00010_CoA + C00026_2-Oxoglutarate → C00011 + C00091_Succinyl-CoA + C00080_H+ + C00004_NADH  (mitochondria)
   Genes: XP_085450465.1 or XP_085453292.1 or XP_085453784.1

168. FADH2 + Crotonoyl-CoA => Butanoyl-CoA + FAD, EC 1.3.8.1, 1.3.8.7, 1.3.3.6
   C00877_Crotonoyl-CoA + C01352_FADH2 → C00136_Butanoyl-CoA + C00016_FAD  (cytoplasmic)
   Genes: XP_085454067.1 or XP_085454068.1 or XP_085455297.1

169. 2-Phospho-D-glycerate <=> 3-Phospho-D-glycerate, EC 5.4.2.12, 5.4.2.11
   C00631_2-Phospho-D-glycerate ⇌ C00197_3-Phospho-D-glycerate  (cytoplasmic)
   Genes: XP_085450940.1 or XP_085455054.1

170. ATP + Glycerone => ADP + Glycerone phosphate, EC 2.7.1.29
   C00184_Glycerone + C00002_ATP → C00008_ADP + C00111_Glycerone phosphate  (mitochondria)
   Genes: XP_085452684.1

171. Isocitrate + NAD+ => 2-Oxoglutarate + CO2 + NADH + H+, EC 1.1.1.41
   C00003_NAD+ + C00311_Isocitrate → C00011 + C00080_H+ + C00026_2-Oxoglutarate + C00004_NADH  (mitochondria)
   Genes: XP_085450798.1 or XP_085454476.1

172. (S)-Malate + NAD+ => Pyruvate + CO2 + NADH + H+, EC 1.1.1.39
   C00003_NAD+ + C00149_(S)-Malate → C00004_NADH + C00022_Pyruvate + C00080_H+ + C00011  (cytoplasmic)
   Genes: XP_085452056.1

173. (S)-Malate + NAD+ => Pyruvate + CO2 + NADH + H+, EC 1.1.1.38
   C00149_(S)-Malate + C00003_NAD+ → C00011 + C00080_H+ + C00022_Pyruvate + C00004_NADH  (mitochondria)
   Genes: XP_085452056.1

174. Isocitrate => Succinate + Glyoxylate, EC 4.1.3.1
   C00311_Isocitrate → C00042_Succinate + C00048_Glyoxylate  (peroxisome)
   Genes: XP_085455057.1

175. Isocitrate + NAD+ => 2-Oxoglutarate + CO2 + NADH + H+, EC 1.1.1.286, 1.1.1.41
   C00003_NAD+ + C00311_Isocitrate → C00026_2-Oxoglutarate + C00004_NADH + C00080_H+ + C00011  (cytoplasmic)
   Genes: XP_085450798.1 or XP_085454476.1

176. D-Allose 6-phosphate <=> D-Allulose 6-phosphate, EC 5.3.1.6
   C02962_D-Allose 6-phosphate ⇌ C18096_D-Allulose 6-phosphate  (cytoplasmic)
   Genes: XP_085453024.1

177. 2 5-Aminolevulinate => Porphobilinogen + 2 H2O, EC 4.2.1.24
   2 C00430_5-Aminolevulinate → C00931_Porphobilinogen + 2 C00001  (cytoplasmic)
   Genes: XP_085450937.1

178. 2 S-Adenosyl-L-methionine + Uroporphyrinogen III <=> 2 S-Adenosyl-L-homocysteine + Precorrin 2, EC 2.1.1.107
   C01051_Uroporphyrinogen III + 2 C00019_S-Adenosyl-L-methionine ⇌ C02463_Precorrin 2 + 2 C00021_S-Adenosyl-L-homocysteine  (cytoplasmic)
   Genes: XP_085450629.1

179. Parapyruvate <=> 2 Pyruvate, EC 4.1.3.17
   C06033_Parapyruvate ⇌ 2 C00022_Pyruvate  (peroxisome)